Gut microbiome atlas model msp_0200: Nitrotoluene degradation
Organism: Anaerostipes caccae (metagenomic species pangenome msp_0200)
3 reactions.
The model file names no subsystems; reactions are grouped by the subsystem or pathway that their identifiers have in BiGG, VMH, KEGG or MetaCyc, so a group may be only a fragment of its pathway.

- 2 NADPH + 2 H+ + Trinitrotoluene => H2O + 2 NADP + 4-Hydroxylamino-2,6-dinitrotoluene in the cytosol. rxn07804 (EC 1.-.-.-), no gene assigned.
- 2 NADH + 2 H+ + Trinitrotoluene => H2O + 2 NAD + 4-Hydroxylamino-2,6-dinitrotoluene in the cytosol. rxn07807 (EC 1.-.-.-), no gene assigned.
- 2 NADH + 2 H+ + Trinitrotoluene <=> H2O + 2 NAD + 2-Hydroxylamino-4,6-dinitrotoluene in the cytosol. rxn07832 (EC 1.-.-.-), no gene assigned.